Pathway: Biosynthesis of secondary metabolites - Campylobacter cuniculorum (part 2 of 2)
KEGG pathway ccun01110
Organism: Campylobacter cuniculorum (Prokaryotes > Bacteria > Campylobacterota > Campylobacter)
Genes are placed on KEGG's reference pathway by orthology. The organism may not use every step.

[Further reactions]
Phenylpyruvate <=> L-Phenylalanine. L-Phenylalanine + 2-Oxoglutarate <=> Phenylpyruvate + L-Glutamate (R00694, EC 2.6.1.1, 2.6.1.9). Catalysed by aspartate aminotransferase: aspB (CCUN_0907); histidinol-phosphate aminotransferase: hisC.
L-Arogenate <=> L-Phenylalanine. L-Arogenate <=> L-Phenylalanine + H2O + CO2 (R00691, EC 4.2.1.51). Catalysed by chorismate mutase / prephenate dehydratase: pheA.
trans,trans-Farnesyl diphosphate <=> di-trans,poly-cis-Undecaprenyl diphosphate. trans,trans-Farnesyl diphosphate + 8 Isopentenyl diphosphate <=> di-trans,poly-cis-Undecaprenyl diphosphate + 8 Diphosphate (R06447, EC 2.5.1.31). Catalysed by undecaprenyl diphosphate synthase: ispU (CCUN_0817).
trans,trans-Farnesyl diphosphate <=> all-trans-Octaprenyl diphosphate. trans,trans-Farnesyl diphosphate + 5 Isopentenyl diphosphate <=> all-trans-Octaprenyl diphosphate + 5 Diphosphate (R09248, EC 2.5.1.90). Catalysed by octaprenyl-diphosphate synthase: ispB (CCUN_0372).
Acyl-carrier protein + Malonyl-CoA <=> Malonyl-[acyl-carrier protein]. Malonyl-CoA + Acyl-carrier protein <=> CoA + Malonyl-[acyl-carrier protein] (R01626, EC 2.3.1.39). Catalysed by [acyl-carrier-protein] S-malonyltransferase: fabD (CCUN_0475).
Acetyl-CoA <=> Malonyl-CoA. ATP + Acetyl-CoA + HCO3- <=> ADP + Orthophosphate + Malonyl-CoA (R00742, EC 6.4.1.2). Catalysed by acetyl-CoA carboxylase, biotin carboxylase subunit: accC (CCUN_0537); acetyl-CoA carboxylase carboxyl transferase subunit alpha: accA (CCUN_1354); acetyl-CoA carboxylase carboxyl transferase subunit beta: accD (CCUN_1788); acetyl-CoA carboxylase biotin carboxyl carrier protein: accB (CCUN_0538).
Acetate <=> Acetyl-CoA. ATP + Acetate + CoA <=> AMP + Diphosphate + Acetyl-CoA (R00235, EC 6.2.1.1). Catalysed by acetyl-CoA synthetase: acs (CCUN_0055).
Malonyl-CoA <=> Dodecanoyl-[acyl-carrier protein]. Malonyl-CoA + Acetyl-CoA <=> Dodecanoyl-[acyl-carrier protein] (R11671). Catalysed by 3-oxoacyl-[acyl-carrier protein] reductase: fabG (CCUN_1348); enoyl-[acyl-carrier protein] reductase I: fabI (CCUN_0544); [acyl-carrier-protein] S-malonyltransferase: fabD.
L-Aspartate <=> Oxaloacetate. L-Aspartate + 2-Oxoglutarate <=> Oxaloacetate + L-Glutamate (R00355, EC 2.6.1.1). Catalysed by aspartate aminotransferase: aspB.
Oxaloacetate <=> Phosphoenolpyruvate. ATP + Oxaloacetate <=> ADP + Phosphoenolpyruvate + CO2 (R00341, EC 4.1.1.49). Catalysed by phosphoenolpyruvate carboxykinase (ATP): pckA (CCUN_0912).
Pyruvate <=> Phosphoenolpyruvate. ATP + Pyruvate <=> ADP + Phosphoenolpyruvate (R00200, EC 2.7.1.40). Catalysed by pyruvate kinase: pykF (CCUN_0168).
Pyruvate <=> Acetyl-CoA. 2 Reduced ferredoxin + Acetyl-CoA + CO2 + 2 H+ <=> 2 Oxidized ferredoxin + Pyruvate + CoA (R01196, EC 1.2.7.1, 1.2.7.11). Catalysed by 2-oxoglutarate/2-oxoacid ferredoxin oxidoreductase subunit alpha: oorA (CCUN_1047); 2-oxoglutarate/2-oxoacid ferredoxin oxidoreductase subunit beta: oorB (CCUN_1046); pyruvate-ferredoxin/flavodoxin oxidoreductase: por (CCUN_0067).
4-Coumarate <=> 4-Hydroxystyrene. 4-Coumarate <=> 4-Hydroxystyrene + CO2 (R02952, EC 4.1.1.102). Catalysed by flavin prenyltransferase: ubiX.
L-Tyrosine <=> 3-(4-Hydroxyphenyl)pyruvate. L-Tyrosine + 2-Oxoglutarate <=> 3-(4-Hydroxyphenyl)pyruvate + L-Glutamate (R00734, EC 2.6.1.1, 2.6.1.9). Catalysed by aspartate aminotransferase: aspB; histidinol-phosphate aminotransferase: hisC.
Dimethylallyl diphosphate <=> tRNA containing 6-isopentenyladenosine. Dimethylallyl diphosphate + tRNA adenine <=> Diphosphate + tRNA containing 6-isopentenyladenosine (R01122, EC 2.5.1.75). Catalysed by tRNA dimethylallyltransferase: miaA (CCUN_0215).
Dimethylallyl diphosphate <=> 1-Hydroxy-2-methyl-2-butenyl 4-diphosphate. Dimethylallyl diphosphate + 2 Oxidized ferredoxin + H2O <=> 1-Hydroxy-2-methyl-2-butenyl 4-diphosphate + 2 Reduced ferredoxin + 2 H+ (R08210, EC 1.17.7.4). Catalysed by 4-hydroxy-3-methylbut-2-en-1-yl diphosphate reductase: ispH.
Chorismate <=> 3-[(1-Carboxyvinyl)oxy]benzoate. Chorismate <=> 3-[(1-Carboxyvinyl)oxy]benzoate + H2O (R10666, EC 4.2.1.151). Catalysed by chorismate dehydratase: mqnA2 (CCUN_0533).
3-[(1-Carboxyvinyl)oxy]benzoate <=> 6-Amino-6-deoxyfutalosine. S-Adenosyl-L-methionine + 3-[(1-Carboxyvinyl)oxy]benzoate + H2O <=> 6-Amino-6-deoxyfutalosine + L-Methionine + HCO3- (R10667, EC 2.5.1.120). Catalysed by aminodeoxyfutalosine synthase: CCUN_1423.
6-Amino-6-deoxyfutalosine <=> Dehypoxanthine futalosine. 6-Amino-6-deoxyfutalosine + H2O <=> Dehypoxanthine futalosine + Adenine (R10668, EC 3.2.2.30). Catalysed by adenosylhomocysteine/aminodeoxyfutalosine nucleosidase: pfs (CCUN_0474).
Dehypoxanthine futalosine <=> Cyclic dehypoxanthine futalosine. Dehypoxanthine futalosine + S-Adenosyl-L-methionine <=> Cyclic dehypoxanthine futalosine + 5'-Deoxyadenosine + L-Methionine (R08588, EC 1.21.98.1). Catalysed by cyclic dehypoxanthinyl futalosine synthase: mqnC (CCUN_0251).
Cyclic dehypoxanthine futalosine <=> 1,4-Dihydroxy-6-naphthoate. Cyclic dehypoxanthine futalosine <=> 1,4-Dihydroxy-6-naphthoate + Glycerone (R08589, EC 4.1.99.29). Catalysed by 5,8-dihydroxy-2-naphthoate synthase: mqnD (CCUN_0237).
6-Amino-6-deoxyfutalosine <=> Futalosine. 6-Amino-6-deoxyfutalosine + H2O <=> Futalosine + Ammonia (R10695, EC 3.5.4.40). Catalysed by aminodeoxyfutalosine deaminase: CCUN_1656.
2-Oxoglutarate <=> Succinyl-CoA. 2 Reduced ferredoxin + Succinyl-CoA + CO2 + 2 H+ <=> 2 Oxidized ferredoxin + 2-Oxoglutarate + CoA (R01197, EC 1.2.7.11, 1.2.7.3). Catalysed by 2-oxoglutarate/2-oxoacid ferredoxin oxidoreductase subunit alpha: oorA; 2-oxoglutarate/2-oxoacid ferredoxin oxidoreductase subunit beta: oorB; 2-oxoglutarate ferredoxin oxidoreductase subunit delta: oorD (CCUN_1048); 2-oxoglutarate ferredoxin oxidoreductase subunit gamma: oorC (CCUN_1045).
L-Glutamate <=> 2-Oxoglutarate. 2 L-Glutamate + NADP+ <=> L-Glutamine + 2-Oxoglutarate + NADPH + H+ (R00114, EC 1.4.1.13). Catalysed by glutamate synthase (NADPH) large chain: gltB (CCUN_1835); glutamate synthase (NADPH) small chain: gltD (CCUN_1403).
L-Glutamate <=> L-Glutamyl 5-phosphate. ATP + L-Glutamate <=> ADP + L-Glutamyl 5-phosphate (R00239, EC 2.7.2.11). Catalysed by glutamate 5-kinase: proB (CCUN_0602).
L-Glutamate <=> N-Acetyl-L-glutamate. Acetyl-CoA + L-Glutamate <=> CoA + N-Acetyl-L-glutamate (R00259, EC 2.3.1.1). Catalysed by N-acetylglutamate synthase: argO (CCUN_1843).
N-Acetyl-L-glutamate <=> N-Acetyl-L-glutamate 5-phosphate. ATP + N-Acetyl-L-glutamate <=> ADP + N-Acetyl-L-glutamate 5-phosphate (R02649, EC 2.7.2.8). Catalysed by acetylglutamate kinase: argB (CCUN_1841).
Uroporphyrinogen I <=> Coproporphyrinogen I. Uroporphyrinogen I <=> Coproporphyrinogen I + 4 CO2 (R04972, EC 4.1.1.37). Catalysed by uroporphyrinogen decarboxylase: hemE.
Heme <=> Biliverdin-IX-delta. Heme + 3 Reduced acceptor + 3 Oxygen <=> Biliverdin-IX-delta + CO + Fe2+ + 3 Acceptor + 3 H2O (R11816, EC 1.14.99.58). Catalysed by heme oxygenase (biliverdin-IX-beta and delta-forming): chuZ (CCUN_1736).
3-Phospho-D-glycerate <=> 3-Phospho-D-glyceroyl phosphate. ATP + 3-Phospho-D-glycerate <=> ADP + 3-Phospho-D-glyceroyl phosphate (R01512, EC 2.7.2.3). Catalysed by phosphoglycerate kinase: pgk (CCUN_0546).
3-Phospho-D-glycerate <=> 3-Phosphonooxypyruvate. 3-Phospho-D-glycerate + NAD+ <=> 3-Phosphonooxypyruvate + NADH + H+ (R01513, EC 1.1.1.95). Catalysed by D-3-phosphoglycerate dehydrogenase / 2-oxoglutarate reductase: serA (CCUN_0921).
L-Serine <=> Pyruvate. L-Serine <=> Pyruvate + Ammonia (R00220, EC 4.3.1.19). Catalysed by threonine dehydratase: ilvA (CCUN_0821).
L-Serine <=> O-Phospho-L-serine. O-Phospho-L-serine + H2O <=> L-Serine + Orthophosphate (R00582, EC 3.1.3.3). Catalysed by phosphoserine phosphatase: serB (CCUN_1808).
O-Phospho-L-serine <=> 3-Phosphonooxypyruvate. O-Phospho-L-serine + 2-Oxoglutarate <=> 3-Phosphonooxypyruvate + L-Glutamate (R04173, EC 2.6.1.52). Catalysed by phosphoserine aminotransferase: serC (CCUN_1692).
L-Cystathionine <=> L-Homocysteine. L-Cystathionine + H2O <=> L-Homocysteine + Ammonia + Pyruvate (R01286, EC 4.4.1.13). Catalysed by cysteine-S-conjugate beta-lyase: metC (CCUN_1230).
2-(2'-Methylthio)ethylmalic acid <=> 3-(2'-Methylthio)ethylmalic acid (R08620, EC 4.2.1.170). Catalysed by 3-isopropylmalate/(R)-2-methylmalate dehydratase large subunit: leuC.
2-Oxo-5-methylthiopentanoic acid <=> Homomethionine. 2-Oxo-5-methylthiopentanoic acid + L-Amino acid <=> Homomethionine + 2-Oxo acid (R08622, EC 2.6.1.-). Catalysed by branched-chain amino acid aminotransferase: ilvE.
L-Homocysteine <=> L-Methionine. 5-Methyltetrahydropteroyltri-L-glutamate + L-Homocysteine <=> Tetrahydropteroyltri-L-glutamate + L-Methionine (R04405, EC 2.1.1.14). Catalysed by 5-methyltetrahydropteroyltriglutamate--homocysteine methyltransferase: metE (CCUN_0302).
2-Phospho-D-glycerate <=> Phosphoenolpyruvate. 2-Phospho-D-glycerate <=> Phosphoenolpyruvate + H2O (R00658, EC 4.2.1.11). Catalysed by enolase 1/2/3: eno (CCUN_0235).
2-Phospho-D-glycerate <=> 3-Phospho-D-glycerate (R01518, EC 5.4.2.12). Catalysed by 2,3-bisphosphoglycerate-independent phosphoglycerate mutase: pgm (CCUN_1347).
Ammonia <=> L-Glutamine. L-Glutamine + H2O <=> L-Glutamate + Ammonia (R00256, EC 3.5.1.2, 6.3.5.5). Catalysed by carbamoyl-phosphate synthase large subunit: carB; carbamoyl-phosphate synthase small subunit: carA; phosphoribosylformylglycinamidine synthase subunit PurQ / glutaminase: purQ (CCUN_0314).
L-Proline <=> (S)-1-Pyrroline-5-carboxylate. L-Proline + NAD+ <=> (S)-1-Pyrroline-5-carboxylate + NADH + H+ (R01248, EC 1.5.1.2). Catalysed by pyrroline-5-carboxylate reductase: proC (CCUN_1676).
L-Proline <=> (S)-1-Pyrroline-5-carboxylate. L-Proline + NADP+ <=> (S)-1-Pyrroline-5-carboxylate + NADPH + H+ (R01251, EC 1.5.1.2). Catalysed by pyrroline-5-carboxylate reductase: proC.
L-Proline <=> (S)-1-Pyrroline-5-carboxylate. L-Proline + Quinone <=> (S)-1-Pyrroline-5-carboxylate + Hydroquinone (R01253, EC 1.5.5.2). Catalysed by RHH-type transcriptional regulator, proline utilization regulon repressor / proline dehydrogenase / delta 1-pyrroline-5-carboxylate dehydrogenase: putA (CCUN_1457).
CDP-diacylglycerol <=> Phosphatidylserine. CDP-diacylglycerol + L-Serine <=> CMP + Phosphatidylserine (R01800, EC 2.7.8.8). Catalysed by CDP-diacylglycerol---serine O-phosphatidyltransferase: pssA (CCUN_1181).
Phosphatidylserine <=> Phosphatidylethanolamine. Phosphatidylserine <=> Phosphatidylethanolamine + CO2 (R02055, EC 4.1.1.65). Catalysed by phosphatidylserine decarboxylase: psd (CCUN_1018), CCUN_1180.
Phosphatidate <=> CDP-diacylglycerol. CTP + Phosphatidate <=> Diphosphate + CDP-diacylglycerol (R01799, EC 2.7.7.41). Catalysed by phosphatidate cytidylyltransferase: cdsA (CCUN_0099).
Phosphatidate <=> 1-Acyl-sn-glycerol 3-phosphate. Phosphatidate + CoA <=> 1-Acyl-sn-glycerol 3-phosphate + Acyl-CoA (R02241, EC 2.3.1.51). Catalysed by 1-acyl-sn-glycerol-3-phosphate acyltransferase: plsC (CCUN_0312).
1,2-Diacyl-sn-glycerol <=> Phosphatidate. ATP + 1,2-Diacyl-sn-glycerol <=> ADP + Phosphatidate (R02240, EC 2.7.1.107). Catalysed by diacylglycerol kinase (ATP): dgkA (CCUN_1600).
ADP <=> ATP. ATP + NDP <=> ADP + Nucleoside triphosphate (R00331, EC 2.7.4.6). Catalysed by nucleoside-diphosphate kinase: ndk (CCUN_0074).
L-Glutamate 5-semialdehyde <=> L-Glutamyl 5-phosphate. L-Glutamate 5-semialdehyde + Orthophosphate + NADP+ <=> L-Glutamyl 5-phosphate + NADPH + H+ (R03313, EC 1.2.1.41). Catalysed by glutamate-5-semialdehyde dehydrogenase: proA (CCUN_1330).
N-Acetyl-L-glutamate 5-semialdehyde <=> N-Acetyl-L-glutamate 5-phosphate. N-Acetyl-L-glutamate 5-semialdehyde + Orthophosphate + NADP+ <=> N-Acetyl-L-glutamate 5-phosphate + NADPH + H+ (R03443, EC 1.2.1.38). Catalysed by N-acetyl-gamma-glutamyl-phosphate reductase: argC (CCUN_1844).
sn-Glycerol 3-phosphate <=> Glycerone phosphate. sn-Glycerol 3-phosphate + NAD+ <=> Glycerone phosphate + NADH + H+ (R00842, EC 1.1.1.94). Catalysed by glycerol-3-phosphate dehydrogenase (NAD(P)+): gpsA (CCUN_0305).
sn-Glycerol 3-phosphate <=> Glycerone phosphate. sn-Glycerol 3-phosphate + NADP+ <=> Glycerone phosphate + NADPH + H+ (R00844, EC 1.1.1.94). Catalysed by glycerol-3-phosphate dehydrogenase (NAD(P)+): gpsA.
sn-Glycerol 3-phosphate <=> 1-Acyl-sn-glycerol 3-phosphate. Acyl phosphate + sn-Glycerol 3-phosphate <=> 1-Acyl-sn-glycerol 3-phosphate + Orthophosphate (R12241, EC 2.3.1.275). Catalysed by acyl phosphate:glycerol-3-phosphate acyltransferase: plsY (CCUN_1623).
D-Ribulose 5-phosphate <=> D-Xylulose 5-phosphate (R01529, EC 5.1.3.1). Catalysed by ribulose-phosphate 3-epimerase: rpe (CCUN_0396).
2-Polyprenyl-6-methoxy-1,4-benzoquinone <=> 2-Polyprenyl-3-methyl-6-methoxy-1,4-benzoquinone. 2-Polyprenyl-6-methoxy-1,4-benzoquinone + S-Adenosyl-L-methionine <=> 2-Polyprenyl-3-methyl-6-methoxy-1,4-benzoquinone + S-Adenosyl-L-homocysteine (R08774). Catalysed by demethylmenaquinone methyltransferase / 2-methoxy-6-polyprenyl-1,4-benzoquinol methylase: ubiE.
D-Fructose 1,6-bisphosphate <=> Glycerone phosphate + D-Glyceraldehyde 3-phosphate (R01068, EC 4.1.2.13). Catalysed by fructose-bisphosphate aldolase, class II: fbaA (CCUN_0605).
D-Glyceraldehyde 3-phosphate <=> Glycerone phosphate (R01015, EC 5.3.1.1). Catalysed by triosephosphate isomerase (TIM): tpiA (CCUN_0545).
D-Glyceraldehyde 3-phosphate <=> 3-Phospho-D-glyceroyl phosphate. D-Glyceraldehyde 3-phosphate + Orthophosphate + NAD+ <=> 3-Phospho-D-glyceroyl phosphate + NADH + H+ (R01061, EC 1.2.1.12). Catalysed by glyceraldehyde 3-phosphate dehydrogenase (phosphorylating): gapA (CCUN_0547).
D-Glyceraldehyde 3-phosphate + D-Fructose 6-phosphate <=> D-Erythrose 4-phosphate + D-Xylulose 5-phosphate. D-Fructose 6-phosphate + D-Glyceraldehyde 3-phosphate <=> D-Erythrose 4-phosphate + D-Xylulose 5-phosphate (R01067, EC 2.2.1.1). Catalysed by transketolase: tkt (CCUN_1208).
D-Glyceraldehyde 3-phosphate + Sedoheptulose 7-phosphate <=> D-Xylulose 5-phosphate + D-Ribose 5-phosphate. Sedoheptulose 7-phosphate + D-Glyceraldehyde 3-phosphate <=> D-Ribose 5-phosphate + D-Xylulose 5-phosphate (R01641, EC 2.2.1.1). Catalysed by transketolase: tkt.
D-Ribose 5-phosphate <=> 5-Phospho-alpha-D-ribose 1-diphosphate. ATP + D-Ribose 5-phosphate <=> AMP + 5-Phospho-alpha-D-ribose 1-diphosphate (R01049, EC 2.7.6.1). Catalysed by ribose-phosphate pyrophosphokinase: prs (CCUN_1071).
D-Ribose 5-phosphate <=> D-Ribulose 5-phosphate (R01056, EC 5.3.1.6). Catalysed by ribose 5-phosphate isomerase B: rpiB (CCUN_0565).
D-Glyceraldehyde 3-phosphate + Sedoheptulose 7-phosphate <=> D-Erythrose 4-phosphate + D-Fructose 6-phosphate. Sedoheptulose 7-phosphate + D-Glyceraldehyde 3-phosphate <=> D-Erythrose 4-phosphate + D-Fructose 6-phosphate (R08575, EC 2.2.1.2). Catalysed by transaldolase: tal (CCUN_1807).
D-Fructose 6-phosphate <=> D-Fructose 1,6-bisphosphate. D-Fructose 1,6-bisphosphate + H2O <=> D-Fructose 6-phosphate + Orthophosphate (R00762, EC 3.1.3.11). Catalysed by fructose-1,6-bisphosphatase I: fbp (CCUN_1025).
Indole <=> L-Tryptophan. L-Serine + Indole <=> L-Tryptophan + H2O (R00674, EC 4.2.1.20). Catalysed by tryptophan synthase alpha chain: trpA; tryptophan synthase beta chain: trpB.
L-Arginine <=> Agmatine. L-Arginine <=> Agmatine + CO2 (R00566, EC 4.1.1.19). Catalysed by arginine decarboxylase: speA (CCUN_0904).
Agmatine <=> N-Carbamoylputrescine. Agmatine + H2O <=> N-Carbamoylputrescine + Ammonia (R01416, EC 3.5.3.12). Catalysed by agmatine deiminase: aguA (CCUN_0718).
Agmatine <=> N1-[(S)-3-amino-3-carboxypropyl]agmatine. N1-[(S)-3-amino-3-carboxypropyl]agmatine + NADP+ + H2O <=> Agmatine + L-Aspartate 4-semialdehyde + NADPH + H+ (R13291, EC 1.5.1.55). Catalysed by carboxyaminopropylagmatine dehydrogenase: CCUN_1762.
N1-[(S)-3-amino-3-carboxypropyl]agmatine <=> N1-(3-Aminopropyl)agmatine. N1-[(S)-3-amino-3-carboxypropyl]agmatine <=> N1-(3-Aminopropyl)agmatine + CO2 (R13284, EC 4.1.1.127). Catalysed by carboxyaminopropylagmatine decarboxylase: nspC (CCUN_1468).
Prephenate <=> 3-(4-Hydroxyphenyl)pyruvate. Prephenate + NAD+ <=> 3-(4-Hydroxyphenyl)pyruvate + CO2 + NADH + H+ (R01728, EC 1.3.1.12). Catalysed by prephenate dehydrogenase: tyrA (CCUN_1786).
Isocitrate <=> Oxalosuccinate. Isocitrate + NADP+ <=> Oxalosuccinate + NADPH + H+ (R01899, EC 1.1.1.42). Catalysed by isocitrate dehydrogenase: icd (CCUN_1052).
Oxalosuccinate <=> 2-Oxoglutarate. Oxalosuccinate <=> 2-Oxoglutarate + CO2 (R00268, EC 1.1.1.42). Catalysed by isocitrate dehydrogenase: icd.
(S)-Malate <=> Oxaloacetate. (S)-Malate + Quinone <=> Oxaloacetate + Hydroquinone (R00361, EC 1.1.5.4). Catalysed by malate dehydrogenase (quinone): mqo (CCUN_0167).
(S)-Malate <=> Fumarate. (S)-Malate <=> Fumarate + H2O (R01082, EC 4.2.1.2). Catalysed by fumarate hydratase subunit alpha: CCUN_0059; fumarate hydratase subunit beta: CCUN_0058.
D-Glucose 1-phosphate <=> alpha-D-Glucose 6-phosphate (R00959, EC 5.4.2.2). Catalysed by phosphomannomutase / phosphoglucomutase: CCUN_0552.
alpha-D-Glucose 6-phosphate <=> beta-D-Glucose 6-phosphate (R02739, EC 5.3.1.9). Catalysed by glucose-6-phosphate isomerase: pgi (CCUN_0053), pgiB (CCUN_0852).
beta-D-Glucose 6-phosphate <=> D-Glucono-1,5-lactone 6-phosphate. beta-D-Glucose 6-phosphate + NADP+ <=> D-Glucono-1,5-lactone 6-phosphate + NADPH + H+ (R02736, EC 1.1.1.363, 1.1.1.49). Catalysed by glucose-6-phosphate 1-dehydrogenase: zwf (CCUN_0849).
D-Glucono-1,5-lactone 6-phosphate <=> 6-Phospho-D-gluconate. D-Glucono-1,5-lactone 6-phosphate + H2O <=> 6-Phospho-D-gluconate (R02035, EC 3.1.1.31). Catalysed by 6-phosphogluconolactonase: pgl (CCUN_0850).
beta-D-Glucose 6-phosphate <=> D-Glucono-1,5-lactone 6-phosphate. beta-D-Glucose 6-phosphate + NAD+ <=> D-Glucono-1,5-lactone 6-phosphate + NADH + H+ (R10907, EC 1.1.1.363). Catalysed by glucose-6-phosphate 1-dehydrogenase: zwf.
alpha-D-Glucose 6-phosphate <=> beta-D-Fructose 6-phosphate (R02740, EC 5.3.1.9). Catalysed by glucose-6-phosphate isomerase: pgi, pgiB.
alpha-D-Glucose 6-phosphate <=> D-Fructose 6-phosphate (R13199, EC 5.3.1.9). Catalysed by glucose-6-phosphate isomerase: pgi, pgiB.
D-Glucose 1-phosphate <=> D-Glucose 6-phosphate (R08639, EC 5.4.2.2). Catalysed by phosphomannomutase / phosphoglucomutase: CCUN_0552.
D-Glucose 6-phosphate <=> D-Glucose. ATP + D-Glucose <=> ADP + D-Glucose 6-phosphate (R00299, EC 2.7.1.2). Catalysed by glucokinase: glk (CCUN_0851).
D-Glucose 6-phosphate <=> D-Fructose 6-phosphate (R00771, EC 5.3.1.9). Catalysed by glucose-6-phosphate isomerase: pgi, pgiB.
L-Homoserine <=> O-Succinyl-L-homoserine. Succinyl-CoA + L-Homoserine <=> CoA + O-Succinyl-L-homoserine (R01777, EC 2.3.1.46). Catalysed by homoserine O-succinyltransferase/O-acetyltransferase: metA (CCUN_0041).
Succinate <=> Succinyl-CoA. ATP + Succinate + CoA <=> ADP + Orthophosphate + Succinyl-CoA (R00405, EC 6.2.1.5). Catalysed by succinyl-CoA synthetase alpha subunit: sucD (CCUN_1049); succinyl-CoA synthetase beta subunit: sucC (CCUN_1050).
Succinate <=> Fumarate. Quinone + Succinate <=> Hydroquinone + Fumarate (R02164, EC 1.3.5.1). Catalysed by succinate dehydrogenase flavoprotein subunit: frdA (CCUN_0506); succinate dehydrogenase iron-sulfur subunit: frdB (CCUN_0507); succinate dehydrogenase subunit C: frdC (CCUN_0505).
L-Threonine <=> 2-Oxobutanoate. L-Threonine <=> 2-Oxobutanoate + Ammonia (R00996, EC 4.3.1.19). Catalysed by threonine dehydratase: ilvA.
Fe-coproporphyrin III <=> Coproporphyrin III. Fe-coproporphyrin III + 2 H+ <=> Coproporphyrin III + Fe2+ (R11329, EC 4.99.1.9). Catalysed by protoporphyrin/coproporphyrin ferrochelatase: hemH.
Aminofructose 6-phosphate <=> Iminoerythrose 4-phosphate. Aminofructose 6-phosphate + D-Ribose 5-phosphate <=> Iminoerythrose 4-phosphate + Sedoheptulose 7-phosphate (R06590, EC 2.2.1.1). Catalysed by transketolase: tkt.
AMP <=> ADP. ATP + AMP <=> 2 ADP (R00127, EC 2.7.4.3). Catalysed by adenylate kinase: adk (CCUN_0702).
IMP <=> 1-(5'-Phosphoribosyl)-5-formamido-4-imidazolecarboxamide. IMP + H2O <=> 1-(5'-Phosphoribosyl)-5-formamido-4-imidazolecarboxamide (R01127, EC 3.5.4.10). Catalysed by phosphoribosylaminoimidazolecarboxamide formyltransferase / IMP cyclohydrolase: purH (CCUN_0721).
IMP <=> Xanthosine 5'-phosphate. IMP + NAD+ + H2O <=> Xanthosine 5'-phosphate + NADH + H+ (R01130, EC 1.1.1.205). Catalysed by IMP dehydrogenase: guaB (CCUN_1663).
Xanthosine 5'-phosphate <=> Xanthine. Xanthosine 5'-phosphate + Diphosphate <=> Xanthine + 5-Phospho-alpha-D-ribose 1-diphosphate (R02142, EC 2.4.2.22). Catalysed by xanthine phosphoribosyltransferase: CCUN_1420.
Xanthosine 5'-phosphate <=> Xanthosine. Xanthosine 5'-phosphate + H2O <=> Xanthosine + Orthophosphate (R02719, EC 3.1.3.5). Catalysed by 5'/3'-nucleotidase: surE (CCUN_1824).
L-Asparagine <=> L-Aspartate. L-Asparagine + H2O <=> L-Aspartate + Ammonia (R00485, EC 3.5.1.1). Catalysed by L-asparaginase: ansB (CCUN_1865).
Sulfate <=> Adenylyl sulfate. ATP + Sulfate <=> Diphosphate + Adenylyl sulfate (R00529, EC 2.7.7.4). Catalysed by sulfate adenylyltransferase: sat (CCUN_1130).
Ethanol <=> Acetaldehyde. Ethanol + NADP+ <=> Acetaldehyde + NADPH + H+ (R00746, EC 1.1.1.2). Catalysed by alcohol dehydrogenase (NADP+): CCUN_1476, CCUN_1876.
5-Phosphoribosylamine <=> 5-Phospho-alpha-D-ribose 1-diphosphate. 5-Phosphoribosylamine + Diphosphate + L-Glutamate <=> L-Glutamine + 5-Phospho-alpha-D-ribose 1-diphosphate + H2O (R01072, EC 2.4.2.14). Catalysed by amidophosphoribosyltransferase: purF (CCUN_0832).
L-Leucine <=> 4-Methyl-2-oxopentanoate. L-Leucine + 2-Oxoglutarate <=> 4-Methyl-2-oxopentanoate + L-Glutamate (R01090, EC 2.6.1.42). Catalysed by branched-chain amino acid aminotransferase: ilvE.
beta-D-Glucose <=> beta-D-Glucose 6-phosphate. ATP + beta-D-Glucose <=> ADP + beta-D-Glucose 6-phosphate (R01600, EC 2.7.1.2). Catalysed by glucokinase: glk.
Apo-[acyl-carrier protein] <=> Acyl-carrier protein. CoA + Apo-[acyl-carrier protein] <=> Adenosine 3',5'-bisphosphate + Acyl-carrier protein (R01625, EC 2.7.8.7). Catalysed by holo-[acyl-carrier protein] synthase: acpS (CCUN_0554).
alpha-D-Glucose <=> alpha-D-Glucose 6-phosphate. ATP + alpha-D-Glucose <=> ADP + alpha-D-Glucose 6-phosphate (R01786, EC 2.7.1.2). Catalysed by glucokinase: glk.
N-Acetylornithine <=> N-Acetyl-L-glutamate 5-semialdehyde. N-Acetylornithine + 2-Oxoglutarate <=> N-Acetyl-L-glutamate 5-semialdehyde + L-Glutamate (R02283, EC 2.6.1.11). Catalysed by acetylornithine/N-succinyldiaminopimelate aminotransferase: argD (CCUN_1840).
5-Phosphoribosylamine <=> 5'-Phosphoribosylglycinamide. ATP + 5-Phosphoribosylamine + Glycine <=> ADP + Orthophosphate + 5'-Phosphoribosylglycinamide (R04144, EC 6.3.4.13). Catalysed by phosphoribosylamine---glycine ligase: purD (CCUN_1101).
5'-Phosphoribosylglycinamide <=> 5'-Phosphoribosyl-N-formylglycinamide. 10-Formyltetrahydrofolate + 5'-Phosphoribosylglycinamide <=> Tetrahydrofolate + 5'-Phosphoribosyl-N-formylglycinamide (R04325, EC 2.1.2.2). Catalysed by phosphoribosylglycinamide formyltransferase 1: purN (CCUN_0094).
5'-Phosphoribosyl-N-formylglycinamide <=> 2-(Formamido)-N1-(5'-phosphoribosyl)acetamidine. ATP + 5'-Phosphoribosyl-N-formylglycinamide + L-Glutamine + H2O <=> ADP + Orthophosphate + 2-(Formamido)-N1-(5'-phosphoribosyl)acetamidine + L-Glutamate (R04463, EC 6.3.5.3). Catalysed by phosphoribosylformylglycinamidine synthase subunit PurS: purS (CCUN_0315); phosphoribosylformylglycinamidine synthase subunit PurQ / glutaminase: purQ; phosphoribosylformylglycinamidine synthase subunit PurL: purL (CCUN_0723).
2-(Formamido)-N1-(5'-phosphoribosyl)acetamidine <=> Aminoimidazole ribotide. ATP + 2-(Formamido)-N1-(5'-phosphoribosyl)acetamidine <=> ADP + Orthophosphate + Aminoimidazole ribotide (R04208, EC 6.3.3.1). Catalysed by phosphoribosylformylglycinamidine cyclo-ligase: purM (CCUN_0753).
5-Carboxyamino-1-(5-phospho-D-ribosyl)imidazole <=> 1-(5-Phospho-D-ribosyl)-5-amino-4-imidazolecarboxylate (R07405, EC 5.4.99.18). Catalysed by 5-(carboxyamino)imidazole ribonucleotide mutase: purE (CCUN_0857).
1-(5-Phospho-D-ribosyl)-5-amino-4-imidazolecarboxylate <=> 1-(5'-Phosphoribosyl)-5-amino-4-(N-succinocarboxamide)-imidazole. ATP + 1-(5-Phospho-D-ribosyl)-5-amino-4-imidazolecarboxylate + L-Aspartate <=> ADP + Orthophosphate + 1-(5'-Phosphoribosyl)-5-amino-4-(N-succinocarboxamide)-imidazole (R04591, EC 6.3.2.6). Catalysed by phosphoribosylaminoimidazole-succinocarboxamide synthase: purC (CCUN_0316).
1-(5'-Phosphoribosyl)-5-amino-4-(N-succinocarboxamide)-imidazole <=> 1-(5'-Phosphoribosyl)-5-amino-4-imidazolecarboxamide. 1-(5'-Phosphoribosyl)-5-amino-4-(N-succinocarboxamide)-imidazole <=> Fumarate + 1-(5'-Phosphoribosyl)-5-amino-4-imidazolecarboxamide (R04559, EC 4.3.2.2). Catalysed by adenylosuccinate lyase: purB (CCUN_1852).
1-(5'-Phosphoribosyl)-5-amino-4-imidazolecarboxamide <=> 1-(5'-Phosphoribosyl)-5-formamido-4-imidazolecarboxamide. 10-Formyltetrahydrofolate + 1-(5'-Phosphoribosyl)-5-amino-4-imidazolecarboxamide <=> Tetrahydrofolate + 1-(5'-Phosphoribosyl)-5-formamido-4-imidazolecarboxamide (R04560, EC 2.1.2.3). Catalysed by phosphoribosylaminoimidazolecarboxamide formyltransferase / IMP cyclohydrolase: purH.
2-Octaprenyl-6-methoxy-1,4-benzoquinone <=> 2-Octaprenyl-3-methyl-6-methoxy-1,4-benzoquinone. 2-Octaprenyl-6-methoxy-1,4-benzoquinone + S-Adenosyl-L-methionine <=> 2-Octaprenyl-3-methyl-6-methoxy-1,4-benzoquinone + S-Adenosyl-L-homocysteine (R04990). Catalysed by demethylmenaquinone methyltransferase / 2-methoxy-6-polyprenyl-1,4-benzoquinol methylase: ubiE.
UDP-glucose <=> D-Glucose 1-phosphate. UTP + D-Glucose 1-phosphate <=> Diphosphate + UDP-glucose (R00289, EC 2.7.7.9). Catalysed by UTP--glucose-1-phosphate uridylyltransferase: galU (CCUN_0054).

[Other genes on the map]
plsX (CCUN_0077): acyl phosphate synthase [K03621; EC 2.3.1.274]
aguB (CCUN_0716): N-carbamoylputrescine amidohydrolase [K12251; EC 3.5.1.53]

[Modules complete in this genome]
Valine/isoleucine biosynthesis, pyruvate => valine / 2-oxobutanoate => isoleucine (M00019)
Cysteine biosynthesis, serine => cysteine (M00021)
Shikimate pathway, phosphoenolpyruvate + erythrose-4P => chorismate (M00022)
Tryptophan biosynthesis, chorismate => tryptophan (M00023)
Histidine biosynthesis, PRPP => histidine (M00026)
Threonine biosynthesis, aspartate => homoserine => threonine (M00018)
Heme biosynthesis, plants and bacteria, glutamate => heme (M00121)
Leucine biosynthesis, 2-oxoisovalerate => 2-oxoisocaproate (M00432)
